One subsystem of KBase model GCF_001027025.1, a genome-scale metabolic model of Kosmotoga pacifica: 3 reactions and 1 gene.
The model file names no subsystems; reactions are grouped by the subsystem or pathway that their identifiers have in BiGG, VMH, KEGG or MetaCyc, so a group may be only a fragment of its pathway.

reaction | equation | compartment | EC | gene rule | PMID
Acetyl-CoA:acetyl-CoA C-acetyltransferase | 2 Acetyl-CoA ⇌ CoA + Acetoacetyl-CoA | cytosol | 2.3.1.9 | IX53_RS00845 or IX53_RS00845 | -
fatty acid oxidation (double bonds on even num. carbon), peroxisomal | 6 NADH + NADP + 7 Acetyl-CoA + 6 H2O2 + 6 H+ → 6 H2O + 6 NAD + NADPH + 6 O2 + 6 CoA + Tetradecenoyl-CoA | cytosol | - | - | -
Fatty acid oxidation (double bond on even num. carbon), peroxisomal | 8 NADH + NADP + 9 Acetyl-CoA + 8 H2O2 + 8 H+ → 8 H2O + 8 NAD + NADPH + 8 O2 + 8 CoA + Octadecenoyl-CoA | cytosol | - | - | -

Subsystem: Fatty Acid Degradation